Sulfur metabolism in Prevotella intermedia
Subsystem of 28131.7 (emmamglass/Bacterial_Pathogens_GENRE_Database), a genome-scale metabolic model of Prevotella intermedia. It holds 3 reactions and 3 genes.
The model file names no subsystems; reactions are grouped by the subsystem or pathway that their identifiers have in BiGG, VMH, KEGG or MetaCyc, so a group may be only a fragment of its pathway.
The model names genes by KEGG entries, such as aqd:D1816_22010. These are probably homologs, not this organism's own genes.

reaction | equation | compartment | EC | gene rule | PMID
thiosulfate:6-decylubiquinone oxidoreductase | Decylubiquinone + 2 H2S2O3 ⇌ Decylubiquinol + Tetrathionate | cytosol | 1.8.5.2 | aqd:D1816_22010 | -
3'-Phospho-5'-Adenylyl Sulfate 3'-Phosphohydrolase | H2O + 3-phosphoadenylylsulfate → Phosphate + APS | cytosol | 3.1.3.7 | pit:PIN17_0349 | -
Amp,Sulfite:Acceptor Oxidoreductase (Adenosine-5'-Phosphosulfate-Forming) | FADH2 + APS → FAD + AMP + H+ + Sulfite | cytosol | 1.8.99.2 | cck:Ccar_10430 | -